Generated by homology with MetaCyc database (JunGeng/Microbiota-D3): partial TCA cycle (obligate autotrophs)
Organism: Haemophilus parainfluenzae ATCC 33392
6 reactions and 7 genes.

reaction | equation | compartment | EC | gene rule | PMID
FUMHYDR-RXN: fumarase;fumarate hydratase;fumarase C;fumarase A;fumarase B | (S)-malate ⇌ fumarate + H2O | system | 4.2.1.2 | fumC | -
SUCCCOASYN-RXN: succinyl-CoA synthetase (ADP-forming);succinate-CoA ligase;Succinyl-CoA ligase;succinyl-CoA ligase | ATP + CoA + succinate ⇌ ADP + phosphate + succinyl-CoA | system | 6.2.1.5 | sucC or sucD | -
PEPCARBOX-RXN: phosphoenolpyruvate carboxylase | hydrogencarbonate + phosphoenolpyruvate → oxaloacetate + phosphate | system | 4.1.1.31 | ppc | -
ASPAMINOTRANS-RXN: aspartate aminotransferase;aspartate transaminase | 2-oxoglutarate + L-aspartate ⇌ L-glutamate + oxaloacetate | system | 2.6.1.1 | I6H57_RS04155 | -
GLUTDEHYD-RXN: glutamate dehydrogenase 1 (NADP-dependent);glutamate dehydrogenase 2 (NADP-dependent);glutamate dehydrogenase (NADP-dependent);L-glutamate:NADP+ oxidoreductase (deaminating) | L-glutamate + NADP+ + H2O ⇌ 2-oxoglutarate + ammonium + NADPH + H+ | system | 1.4.1.4 | gdhA | -
MALATE-DEH-RXN: malate dehydrogenase;malate dehydrogenase (NAD-linked);malate dehydrogenase (NAD) | (S)-malate + NAD+ ⇌ NADH + oxaloacetate + H+ | system | 1.1.1.37 | mdh | -